One subsystem of _temp (cnapy-org/metabolic-pathway-maps), a genome-scale metabolic model of Escherichia coli str. K-12 substr. MG1655: 4 reactions and 4 genes.

1. Glycerate kinase, EC 2.7.1.31
   ATP + (R)-Glycerate -> ADP + 3-Phospho-D-glycerate  (cytosol)
   Genes: glxK [b0514]

2. Glycolate dehydrogenase (NAD), EC 1.1.1.26, 1.1.1.29, 1.1.1.79
   NADH + Glyoxylate -> Glycolate + NAD+  (cytosol)
   Genes: ghrB [b3553] or ghrA [b1033]

3. Glycolate dehydrogenase (NADP), EC 1.1.1.79
   NADPH + Glyoxylate -> Glycolate + NADP+  (cytosol)
   Genes: ghrA [b1033] or ghrB [b3553]

4. Glyoxalate carboligase, EC 4.1.1.47
   2 Glyoxylate -> CO2 + 2-Hydroxy-3-oxopropanoate  (cytosol)
   Genes: gcl [b0507]

Subsystem: Glyoxylate Metabolism